Organism: Rattus norvegicus
Category: Metabolite Pathway / Metabolic

Description:
A triglyceride (TG, triacylglycerol, TAG, or triacylglyceride) is an ester derived from glycerol and three fatty acids. Triglycerides are the main constituents of body fat in humans and other animals, as well as vegetable fat. They are also present in the blood to enable the bidirectional transference of adipose fat and blood glucose from the liver, and are a major component of human skin oils (Wikipedia). De novo biosynthesis of triglycerides is also known as the phosphatidic acid pathway, and it is mainly associated with the liver and adipose tissue. All membrane-localized enzymes are coloured dark green in the image. First, dihydroxyacetone phosphate (or glycerone phosphate) from glycolysis is used by the cytosolic enzyme glycerol-3-phosphate dehydrogenase [NAD(+)] to synthesize sn-glycerol 3-phosphate. Second, the mitochondrial outer membrane enzyme glycerol-3-phosphate acyltransferase esterifies an acyl-group to the sn-1 position of sn-glycerol 3-phosphate to form 1-acyl-sn-glycerol 3-phosphate (lysophosphatidic acid or LPA). The next three steps are localized to the endoplasmic reticulum membrane. The enzyme 1-acyl-sn-glycerol-3-phosphate acyltransferase converts LPA into phosphatidic acid (1,2-diacyl-sn-glycerol 3-phosphate) by esterifying an acyl-group to the sn-2 position of the glycerol backbone. Next, magnesium-dependent phosphatidate phosphatase catalyzes the conversion of phosphatidic acid into diacylglycerol. Last, the enzyme diacylglycerol O-acyltransferase synthesizes triacylglycerol from diacylglycerol and a fatty acyl-CoA.

Steps:
1. NADH + Dihydroxyacetone phosphate + Hydrogen Ion => NAD + Glycerol 3-phosphate; enzyme: Glycerol-3-phosphate dehydrogenase [NAD(+)], cytoplasmic (Gpd1l)
2. Docosanoyl-CoA + Glycerol 3-phosphate => Coenzyme A + LPA(22:0/0:0); enzyme: Glycerol-3-phosphate acyltransferase 2, mitochondrial (Gpat2)
3. Transport: LPA(22:0/0:0) [Mitochondrial Outer Membrane] => LPA(22:0/0:0) [Endoplasmic Reticulum Membrane]
4. Heptadecanoyl-CoA + LPA(22:0/0:0) => Coenzyme A + PA(22:0/17:0); enzyme: 1-acylglycerol-3-phosphate O-acyltransferase 1
5. Water + PA(22:0/17:0) => Phosphate + DG(22:0/17:0/0:0); enzyme: Lipin 2
6. Decanoyl-CoA + DG(22:0/17:0/0:0) => Coenzyme A + TG(22:0/17:0/10:0); enzyme: Diacylglycerol O-acyltransferase (Dgat1)

Linked pathways:
Glycolysis via Dihydroxyacetone phosphate

Proteins:
Glycerol-3-phosphate dehydrogenase [NAD(+)] (Gpd1l, D3ZAP9); Glycerol-3-phosphate acyltransferase 2, mitochondrial (Gpat2, D3ZI76); 1-acylglycerol-3-phosphate O-acyltransferase 1; Lipin 2; Diacylglycerol O-acyltransferase 1 (Dgat1, Q9ERM3)

Metabolites:
Coenzyme A; DG(22:0/17:0/0:0); Decanoyl-CoA; Dihydroxyacetone phosphate; Docosanoyl-CoA; Glycerol 3-phosphate; Heptadecanoyl-CoA; Hydrogen Ion; LPA(22:0/0:0); NAD; NADH; PA(22:0/17:0); Phosphate; TG(22:0/17:0/10:0); Water

References:
PMID 15057822, PMID 22673903

Pathway: De Novo Triacylglycerol Biosynthesis TG(22:0/17:0/10:0) (SMP0104742, PW105783)